Fatty acid biosynthesis in Lactiplantibacillus plantarum
Subsystem of Lactobacillus plantarum strain Nizo1837 (Tjmoutinho/Lactobacillus), a genome-scale metabolic model of Lactiplantibacillus plantarum. It holds 18 reactions and 5 genes.
The model file names no subsystems; reactions are grouped by the subsystem or pathway that their identifiers have in BiGG, VMH, KEGG or MetaCyc, so a group may be only a fragment of its pathway.

1. Dodecanoyl-[acyl-carrier protein]:malonyl-CoA C-acyltransferase(decarboxylating, oxoacyl- and enoyl-reducing), EC 1.3.1.9, 2.3.1.86
   NADH + 2 H+ + (2E)-Dodecenoyl-[acp] → NAD + Dodecanoyl-ACP  (cytosol)
   Genes: 1590_._264_._peg_._1580

2. dodecanoyl-[acyl-carrier-protein]:malonyl-[acyl-carrier-protein] C-acyltransferase (decarboxylating), EC 2.3.1.179, 2.3.1.180, 2.3.1.41
   Dodecanoyl-ACP + Malonyl-acyl-carrierprotein- → CO2 + 3-oxotetradecanoyl-acp + ACP  (cytosol)
   Genes: (1590_._264_._peg_._1590 or 1590_._264_._peg_._2367) and 1590_._264_._peg_._1586

3. [Acyl-carrier-protein] acetyltransferase
   CoA + H+ + hexadecanoyl-acp ⇌ Palmitoyl-CoA + ACP  (cytosol)
   Genes: 1590_._264_._peg_._1588

4. Malonyl-CoA:[acyl-carrier-protein] S-malonyltransferase, EC 2.3.1.39, 2.3.1.85, 2.3.1.86
   H+ + Malonyl-CoA + ACP ⇌ CoA + Malonyl-acyl-carrierprotein-  (cytosol)
   Genes: 1590_._264_._peg_._1588

5. butyryl-[acyl-carrier protein]:malonyl-[acyl-carrier-protein] C-acyltransferase (decarboxylating), EC 2.3.1.179, 2.3.1.180, 2.3.1.41
   Butyryl-ACP + Malonyl-acyl-carrierprotein- → CO2 + 3-Oxohexanoyl-[acp] + ACP  (cytosol)
   Genes: (1590_._264_._peg_._1590 or 1590_._264_._peg_._2367) and 1590_._264_._peg_._1586

6. acetyl-CoA:[acyl-carrier-protein] S-acetyltransferase, EC 2.3.1.179, 2.3.1.180, 2.3.1.38
   Acetyl-CoA + ACP ⇌ CoA + Acetyl-ACP  (cytosol)
   Genes: (1590_._264_._peg_._1590 or 1590_._264_._peg_._2367) and 1590_._264_._peg_._1586

7. Acyl-[acyl-carrier-protein]:malonyl-[acyl-carrier-protein] C-acyltransferase (decarboxylating), EC 2.3.1.179, 2.3.1.180, 2.3.1.41
   Malonyl-acyl-carrierprotein- + Acetyl-ACP → CO2 + Acetoacetyl-ACP + ACP  (cytosol)
   Genes: (1590_._264_._peg_._1590 or 1590_._264_._peg_._2367) and 1590_._264_._peg_._1586

8. hexanoyl-[acyl-carrier protein]:malonyl-[acyl-carrier-protein] C-acyltransferase (decarboxylating), EC 2.3.1.179, 2.3.1.180, 2.3.1.41
   H+ + Hexanoyl-ACP + Malonyl-acyl-carrierprotein- → CO2 + 3-oxooctanoyl-acp + ACP  (cytosol)
   Genes: (1590_._264_._peg_._1590 or 1590_._264_._peg_._2367) and 1590_._264_._peg_._1586

9. Decanoyl-[acyl-carrier protein]:malonyl-[acyl-carrier-protein] C-acyltransferase (decarboxylating), EC 2.3.1.179, 2.3.1.180, 2.3.1.41
   Decanoyl-ACP + Malonyl-acyl-carrierprotein- → CO2 + 3-oxododecanoyl-acp + ACP  (cytosol)
   Genes: (1590_._264_._peg_._1590 or 1590_._264_._peg_._2367) and 1590_._264_._peg_._1586

10. Tetradecanoyl-[acyl-carrier protein]:malonyl-[acyl-carrier-protein] C-acyltransferase (decarboxylating), EC 2.3.1.179, 2.3.1.180, 2.3.1.41
   Myristoyl-ACP + Malonyl-acyl-carrierprotein- → CO2 + 3-oxohexadecanoyl-acp + ACP  (cytosol)
   Genes: (1590_._264_._peg_._1590 or 1590_._264_._peg_._2367) and 1590_._264_._peg_._1586

11. Octanoyl-[acyl-carrier protein]:malonyl-[acyl-carrier-protein] C-acyltransferase (decarboxylating), EC 2.3.1.179, 2.3.1.180, 2.3.1.41
   Octanoyl-ACP + Malonyl-acyl-carrierprotein- → CO2 + 3-oxodecanoyl-acp + ACP  (cytosol)
   Genes: (1590_._264_._peg_._1590 or 1590_._264_._peg_._2367) and 1590_._264_._peg_._1586

12. Decanoyl-[acyl-carrier protein]:malonyl-CoA C-acyltransferase(decarboxylating, oxoacyl- and enoyl-reducing), EC 1.3.1.9, 2.3.1.86
   NADH + 2 H+ + (2E)-Decenoyl-[acp] → NAD + Decanoyl-ACP  (cytosol)
   Genes: 1590_._264_._peg_._1580

13. Butyryl-[acyl-carrier protein]:malonyl-CoA C-acyltransferase(decarboxylating, oxoacyl- and enoyl-reducing), EC 1.3.1.9, 2.3.1.86
   NADH + 2 H+ + But-2-enoyl-[acyl-carrier protein] → NAD + Butyryl-ACP  (cytosol)
   Genes: 1590_._264_._peg_._1580

14. rxn07579, EC 1.3.1.-, 1.3.1.9
   NADH + H+ + (2E)-Octadecenoyl-[acp] ⇌ NAD + Stearoyl-[acyl-carrier protein]  (cytosol)
   Genes: 1590_._264_._peg_._1580

15. Octanoyl-[acyl-carrier protein]:malonyl-CoA C-acyltransferase(decarboxylating, oxoacyl- and enoyl-reducing), EC 1.3.1.9, 2.3.1.86
   NADH + H+ + (2E)-Octenoyl-[acp] → NAD + Octanoyl-ACP  (cytosol)
   Genes: 1590_._264_._peg_._1580

16. Hexadecanoyl-[acyl-carrier protein]:malonyl-CoA C-acyltransferase(decarboxylating, oxoacyl- and enoyl-reducing), EC 1.3.1.9, 2.3.1.86
   NADH + H+ + (2E)-Hexadecenoyl-[acp] → NAD + hexadecanoyl-acp  (cytosol)
   Genes: 1590_._264_._peg_._1580

17. Tetradecanoyl-[acyl-carrier protein]:malonyl-CoA C-acyltransferase(decarboxylating, oxoacyl- and enoyl-reducing), EC 1.3.1.9, 2.3.1.86
   NADH + 2 H+ + (2E)-Tetradecenoyl-[acp] → NAD + Myristoyl-ACP  (cytosol)
   Genes: 1590_._264_._peg_._1580

18. Hexanoyl-[acyl-carrier protein]:malonyl-CoA C-acyltransferase(decarboxylating, oxoacyl- and enoyl-reducing), EC 1.3.1.9, 2.3.1.86
   NADH + H+ + (2E)-Hexenoyl-[acp] → NAD + Hexanoyl-ACP  (cytosol)
   Genes: 1590_._264_._peg_._1580

Genes: 1590_._264_._peg_._1590, 1590_._264_._peg_._2367, 1590_._264_._peg_._1586, 1590_._264_._peg_._1580, 1590_._264_._peg_._1588